A KEGG organism pathway
Organism: Methanolobus psychrophilus (Prokaryotes > Archaea > Methanobacteriota > Methanolobus) (part 1 of 2)
The steps and any description are KEGG's general ones. This genome's genes are matched to them by orthology.

Reaction sequence 1
Step 1: 2-Oxoglutarate + Acetyl-CoA <=> (R)-2-Hydroxybutane-1,2,4-tricarboxylate. Acetyl-CoA + H2O + 2-Oxoglutarate <=> (R)-2-Hydroxybutane-1,2,4-tricarboxylate + CoA (R00271, EC 2.3.3.14). Catalysed by methanogen homocitrate synthase: Mpsy_2899.
Step 2: (R)-2-Hydroxybutane-1,2,4-tricarboxylate <=> (Z)-But-1-ene-1,2,4-tricarboxylate. (R)-2-Hydroxybutane-1,2,4-tricarboxylate <=> (Z)-But-1-ene-1,2,4-tricarboxylate + H2O (R03444, EC 4.2.1.114). Catalysed by methanogen homoaconitase large subunit: Mpsy_2821; methanogen homoaconitase small subunit: Mpsy_2354.
Step 3: (Z)-But-1-ene-1,2,4-tricarboxylate <=> Homoisocitrate. Homoisocitrate <=> (Z)-But-1-ene-1,2,4-tricarboxylate + H2O (R04371, EC 4.2.1.114). Catalysed by methanogen homoaconitase large subunit: Mpsy_2821; methanogen homoaconitase small subunit: Mpsy_2354.
Alternative to steps 2-3: (R)-2-Hydroxybutane-1,2,4-tricarboxylate <=> Homoisocitrate (R09720, EC 4.2.1.114). Catalysed by methanogen homoaconitase large subunit: Mpsy_2821; methanogen homoaconitase small subunit: Mpsy_2354.
Step 4: Homoisocitrate <=> 2-Oxoadipate. Homoisocitrate + NAD+ <=> 2-Oxoadipate + CO2 + NADH + H+ (R01934, EC 1.1.1.87). Catalysed by methanogen homoisocitrate dehydrogenase: Mpsy_2352.
Step 5: 2-Oxoadipate + Acetyl-CoA <=> (R)-(Homo)2-citrate. 2-Oxoadipate + Acetyl-CoA + H2O <=> (R)-(Homo)2-citrate + CoA (R08331, EC 2.3.3.-). Catalysed by methanogen homocitrate synthase: Mpsy_2899.
Step 6: (R)-(Homo)2-citrate <=> cis-(Homo)2-aconitate. (R)-(Homo)2-citrate <=> cis-(Homo)2-aconitate + H2O (R10392, EC 4.2.1.114). Catalysed by methanogen homoaconitase large subunit: Mpsy_2821; methanogen homoaconitase small subunit: Mpsy_2354.
Step 7: cis-(Homo)2-aconitate <=> (-)-threo-Iso(homo)2-citrate. cis-(Homo)2-aconitate + H2O <=> (-)-threo-Iso(homo)2-citrate (R10393, EC 4.2.1.114). Catalysed by methanogen homoaconitase large subunit: Mpsy_2821; methanogen homoaconitase small subunit: Mpsy_2354.
Alternative to steps 6-7: (R)-(Homo)2-citrate <=> (-)-threo-Iso(homo)2-citrate (R10391, EC 4.2.1.114). Catalysed by methanogen homoaconitase large subunit: Mpsy_2821; methanogen homoaconitase small subunit: Mpsy_2354.
Step 8: (-)-threo-Iso(homo)2-citrate <=> 2-Oxopimelate. (-)-threo-Iso(homo)2-citrate + NAD+ <=> 2-Oxopimelate + CO2 + NADH + H+ (R08214, EC 1.1.1.-). Catalysed by methanogen homoisocitrate dehydrogenase: Mpsy_2352.
Step 9: 2-Oxopimelate + Acetyl-CoA <=> (R)-(Homo)3-citrate. 2-Oxopimelate + Acetyl-CoA + H2O <=> (R)-(Homo)3-citrate + CoA (R08332, EC 2.3.3.-). Catalysed by methanogen homocitrate synthase: Mpsy_2899.
Step 10: (R)-(Homo)3-citrate <=> cis-(Homo)3-aconitate. (R)-(Homo)3-citrate <=> cis-(Homo)3-aconitate + H2O (R10395, EC 4.2.1.114). Catalysed by methanogen homoaconitase large subunit: Mpsy_2821; methanogen homoaconitase small subunit: Mpsy_2354.
Step 11: cis-(Homo)3-aconitate <=> (-)-threo-Iso(homo)3-citrate. cis-(Homo)3-aconitate + H2O <=> (-)-threo-Iso(homo)3-citrate (R10396, EC 4.2.1.114). Catalysed by methanogen homoaconitase large subunit: Mpsy_2821; methanogen homoaconitase small subunit: Mpsy_2354.
Alternative to steps 10-11: (R)-(Homo)3-citrate <=> (-)-threo-Iso(homo)3-citrate (R10394, EC 4.2.1.114). Catalysed by methanogen homoaconitase large subunit: Mpsy_2821; methanogen homoaconitase small subunit: Mpsy_2354.
Step 12: (-)-threo-Iso(homo)3-citrate <=> 2-Oxosuberate. (-)-threo-Iso(homo)3-citrate + NAD+ <=> 2-Oxosuberate + CO2 + NADH + H+ (R08215, EC 1.1.1.-). Catalysed by methanogen homoisocitrate dehydrogenase: Mpsy_2352.

Reaction sequence 2
Step 1: CO2 <=> Formylmethanofuran. Formylmethanofuran + 2 Oxidized ferredoxin + H2O <=> Methanofuran + 2 Reduced ferredoxin + CO2 + 2 H+ (R03015, EC 1.2.7.12). Catalysed by formylmethanofuran dehydrogenase subunit A: fmdA (Mpsy_2760); formylmethanofuran dehydrogenase subunit B: Mpsy_2757, Mpsy_2957; formylmethanofuran dehydrogenase subunit C: Mpsy_2759; formylmethanofuran dehydrogenase subunit D: Mpsy_2758, Mpsy_2958; 4Fe-4S ferredoxin: Mpsy_2761, Mpsy_2950; 4Fe-4S ferredoxin: Mpsy_2956; formylmethanofuran dehydrogenase subunit E: Mpsy_2441.
Step 2: Formylmethanofuran <=> 5-Formyl-5,6,7,8-tetrahydromethanopterin. Formylmethanofuran + 5,6,7,8-Tetrahydromethanopterin <=> Methanofuran + 5-Formyl-5,6,7,8-tetrahydromethanopterin (R03390, EC 2.3.1.101). Catalysed by formylmethanofuran--tetrahydromethanopterin N-formyltransferase: Mpsy_1734.
Step 3: 5-Formyl-5,6,7,8-tetrahydromethanopterin <=> 5,10-Methenyltetrahydromethanopterin. 5,10-Methenyltetrahydromethanopterin + H2O <=> 5-Formyl-5,6,7,8-tetrahydromethanopterin + H+ (R03464, EC 3.5.4.27). Catalysed by methenyltetrahydromethanopterin cyclohydrolase: Mpsy_3012.
Step 4: 5,10-Methenyltetrahydromethanopterin <=> 5,10-Methylenetetrahydromethanopterin. 5,10-Methylenetetrahydromethanopterin + Coenzyme F420 + H+ <=> 5,10-Methenyltetrahydromethanopterin + Reduced coenzyme F420 (R04456, EC 1.5.98.1). Catalysed by methylenetetrahydromethanopterin dehydrogenase: Mpsy_1459.
Step 5: 5,10-Methylenetetrahydromethanopterin <=> 5-Methyl-5,6,7,8-tetrahydromethanopterin. 5,10-Methylenetetrahydromethanopterin + Reduced coenzyme F420 <=> 5-Methyl-5,6,7,8-tetrahydromethanopterin + Coenzyme F420 (R04464, EC 1.5.98.2). Catalysed by 5,10-methylenetetrahydromethanopterin reductase: Mpsy_2035.
Step 6: 5-Methyl-5,6,7,8-tetrahydromethanopterin + Coenzyme M => 2-(Methylthio)ethanesulfonate. 5-Methyl-5,6,7,8-tetrahydromethanopterin + Coenzyme M + 2 Sodium cation(side 1) <=> 5,6,7,8-Tetrahydromethanopterin + 2-(Methylthio)ethanesulfonate + 2 Sodium cation(side 2) (R04347, EC 7.2.1.4). Catalysed by tetrahydromethanopterin S-methyltransferase subunit A: Mpsy_0233, Mpsy_2185; tetrahydromethanopterin S-methyltransferase subunit B: Mpsy_2186; tetrahydromethanopterin S-methyltransferase subunit C: Mpsy_2187; tetrahydromethanopterin S-methyltransferase subunit D: Mpsy_2188; tetrahydromethanopterin S-methyltransferase subunit E: Mpsy_2189; tetrahydromethanopterin S-methyltransferase subunit F: Mpsy_2184; tetrahydromethanopterin S-methyltransferase subunit G: Mpsy_2183; tetrahydromethanopterin S-methyltransferase subunit H: Mpsy_2182.
Step 7: 2-(Methylthio)ethanesulfonate + Coenzyme B <=> Methane + Coenzyme M 7-mercaptoheptanoylthreonine-phosphate heterodisulfide. Coenzyme B + 2-(Methylthio)ethanesulfonate <=> Coenzyme M 7-mercaptoheptanoylthreonine-phosphate heterodisulfide + Methane (R04541, EC 2.8.4.1). Catalysed by methyl-coenzyme M reductase alpha subunit: Mpsy_0828; methyl-coenzyme M reductase beta subunit: Mpsy_0832; methyl-coenzyme M reductase gamma subunit: Mpsy_0829.
Step 8: Coenzyme M 7-mercaptoheptanoylthreonine-phosphate heterodisulfide <=> Coenzyme B + Coenzyme M. Coenzyme B + Coenzyme M + 2 Oxidized ferredoxin <=> Coenzyme M 7-mercaptoheptanoylthreonine-phosphate heterodisulfide + 2 Reduced ferredoxin + 2 H+ (R11931, EC 1.8.7.3). Catalysed by heterodisulfide reductase subunit A2: Mpsy_2940, Mpsy_2951; heterodisulfide reductase subunit B2: Mpsy_1377, Mpsy_2939; heterodisulfide reductase subunit C2: Mpsy_1376, Mpsy_2938. Alternatively: Coenzyme M 7-mercaptoheptanoylthreonine-phosphate heterodisulfide + Dihydromethanophenazine <=> Coenzyme B + Coenzyme M + Methanophenazine (R04540, EC 1.8.98.1). Catalysed by heterodisulfide reductase subunit D: Mpsy_0936; heterodisulfide reductase subunit E: Mpsy_0935. Alternatively: Coenzyme B + Coenzyme M + 2 Coenzyme F420 + 2 Reduced ferredoxin + 2 H+ <=> Coenzyme M 7-mercaptoheptanoylthreonine-phosphate heterodisulfide + 2 Reduced coenzyme F420 + 2 Oxidized ferredoxin (R11928, EC 1.8.98.4). Catalysed by heterodisulfide reductase subunit A2: Mpsy_2940, Mpsy_2951; heterodisulfide reductase subunit B2: Mpsy_1377, Mpsy_2939; heterodisulfide reductase subunit C2: Mpsy_1376, Mpsy_2938. Alternatively: Coenzyme B + Coenzyme M + 2 Reduced ferredoxin + 2 H+ <=> Coenzyme M 7-mercaptoheptanoylthreonine-phosphate heterodisulfide + 2 Oxidized ferredoxin + 2 Hydrogen (R11943, EC 1.8.98.5). Catalysed by heterodisulfide reductase subunit A2: Mpsy_2940, Mpsy_2951; heterodisulfide reductase subunit B2: Mpsy_1377, Mpsy_2939; heterodisulfide reductase subunit C2: Mpsy_1376, Mpsy_2938; F420-non-reducing hydrogenase iron-sulfur subunit: Mpsy_2942. Alternatively: Coenzyme B + Coenzyme M + 2 Reduced ferredoxin + 2 CO2 + 2 H+ <=> Coenzyme M 7-mercaptoheptanoylthreonine-phosphate heterodisulfide + 2 Oxidized ferredoxin + 2 Formate (R11944, EC 1.8.98.6). Catalysed by formate dehydrogenase (coenzyme F420) beta subunit: Mpsy_2943; heterodisulfide reductase subunit A2: Mpsy_2940, Mpsy_2951; heterodisulfide reductase subunit B2: Mpsy_1377, Mpsy_2939; heterodisulfide reductase subunit C2: Mpsy_1376, Mpsy_2938; F420-non-reducing hydrogenase iron-sulfur subunit: Mpsy_2942; formate dehydrogenase (coenzyme F420) alpha subunit: Mpsy_2944.

Reaction sequence 3 (genes listed for only part of it)
Step 1: Acetate <=> Acetyl phosphate. Reaction R00315. No gene is listed for this step.
Step 2: Acetyl phosphate <=> Acetyl-CoA. Reaction R00230. No gene is listed for this step.
Alternative to steps 1-2: Acetate <=> Acetyl-CoA. ATP + Acetate + CoA <=> AMP + Diphosphate + Acetyl-CoA (R00235, EC 6.2.1.1). Catalysed by acetyl-CoA synthetase: Mpsy_0058, Mpsy_1864.
Step 3: Acetyl-CoA <=> 5-Methyl-5,6,7,8-tetrahydromethanopterin. Acetyl-CoA + 5,6,7,8-Tetrahydromethanopterin <=> CoA + 5-Methyl-5,6,7,8-tetrahydromethanopterin + CO (R09096). Catalysed by acetyl-CoA decarbonylase/synthase, CODH/ACS complex subunit beta: Mpsy_2893; acetyl-CoA decarbonylase/synthase, CODH/ACS complex subunit delta: Mpsy_2891; acetyl-CoA decarbonylase/synthase, CODH/ACS complex subunit gamma: Mpsy_2890.
Step 4: 5-Methyl-5,6,7,8-tetrahydromethanopterin + Coenzyme M => 2-(Methylthio)ethanesulfonate. Reaction R04347 (Mpsy_0233, Mpsy_2185, Mpsy_2186, Mpsy_2187, Mpsy_2188, Mpsy_2189, Mpsy_2184, Mpsy_2183, Mpsy_2182), as in step 6 of reaction sequence 2.
Step 5: 2-(Methylthio)ethanesulfonate + Coenzyme B <=> Methane + Coenzyme M 7-mercaptoheptanoylthreonine-phosphate heterodisulfide. Reaction R04541 (Mpsy_0828, Mpsy_0832, Mpsy_0829), as in step 7 of reaction sequence 2.
Step 6: Coenzyme M 7-mercaptoheptanoylthreonine-phosphate heterodisulfide <=> Coenzyme B + Coenzyme M. Reaction R11931 (Mpsy_2940, Mpsy_2951, Mpsy_1377, Mpsy_2939, Mpsy_1376, Mpsy_2938), as in step 8 of reaction sequence 2. Alternatively: Reaction R04540 (Mpsy_0936, Mpsy_0935), as in step 8 of reaction sequence 2. Alternatively: Reaction R11928 (Mpsy_2940, Mpsy_2951, Mpsy_1377, Mpsy_2939, Mpsy_1376, Mpsy_2938), as in step 8 of reaction sequence 2. Alternatively: Reaction R11943 (Mpsy_2940, Mpsy_2951, Mpsy_1377, Mpsy_2939, Mpsy_1376, Mpsy_2938, Mpsy_2942), as in step 8 of reaction sequence 2. Alternatively: Reaction R11944 (Mpsy_2943, Mpsy_2940, Mpsy_2951, Mpsy_1377, Mpsy_2939, Mpsy_1376, Mpsy_2938, Mpsy_2942, Mpsy_2944), as in step 8 of reaction sequence 2.

Reaction sequence 4
Step 1: Methylamine <=> 2-(Methylthio)ethanesulfonate. Methylamine + Coenzyme M <=> Ammonia + 2-(Methylthio)ethanesulfonate (R09998, EC 2.1.1.247, 2.1.1.248). Catalysed by [methyl-Co(III) methylamine-specific corrinoid protein]:coenzyme M methyltransferase: Mpsy_1673, Mpsy_1705; methylamine---corrinoid protein Co-methyltransferase: Mpsy_1674, mtmB1 (Mpsy_1675), mtmB2 (Mpsy_1677), mtmB3 (Mpsy_1711); monomethylamine corrinoid protein: Mpsy_1678, Mpsy_1715.
Step 2: New starting compound: Dimethylamine <=> 2-(Methylthio)ethanesulfonate. Dimethylamine + Coenzyme M <=> 2-(Methylthio)ethanesulfonate + Methylamine (R09999, EC 2.1.1.247, 2.1.1.249). Catalysed by [methyl-Co(III) methylamine-specific corrinoid protein]:coenzyme M methyltransferase: Mpsy_1673, Mpsy_1705; dimethylamine---corrinoid protein Co-methyltransferase: mtbB (Mpsy_1680), mtbB3 (Mpsy_1702); dimethylamine corrinoid protein: Mpsy_1681, Mpsy_1703, Mpsy_1704.
Step 3: New starting compound: Trimethylamine <=> 2-(Methylthio)ethanesulfonate. Trimethylamine + Coenzyme M <=> 2-(Methylthio)ethanesulfonate + Dimethylamine (R09124, EC 2.1.1.247, 2.1.1.250). Catalysed by [methyl-Co(III) methylamine-specific corrinoid protein]:coenzyme M methyltransferase: Mpsy_1673, Mpsy_1705; trimethylamine---corrinoid protein Co-methyltransferase: mttB2 (Mpsy_1688); trimethylamine corrinoid protein: mttC (Mpsy_1686).
Step 4: 2-(Methylthio)ethanesulfonate + Coenzyme B <=> Methane + Coenzyme M 7-mercaptoheptanoylthreonine-phosphate heterodisulfide. Reaction R04541 (Mpsy_0828, Mpsy_0832, Mpsy_0829), as in step 7 of reaction sequence 2.
Step 5: Coenzyme M 7-mercaptoheptanoylthreonine-phosphate heterodisulfide <=> Coenzyme B. Reaction R11931 (Mpsy_2940, Mpsy_2951, Mpsy_1377, Mpsy_2939, Mpsy_1376, Mpsy_2938), as in step 8 of reaction sequence 2. Alternatively: Reaction R04540 (Mpsy_0936, Mpsy_0935), as in step 8 of reaction sequence 2. Alternatively: Reaction R11928 (Mpsy_2940, Mpsy_2951, Mpsy_1377, Mpsy_2939, Mpsy_1376, Mpsy_2938), as in step 8 of reaction sequence 2. Alternatively: Reaction R11943 (Mpsy_2940, Mpsy_2951, Mpsy_1377, Mpsy_2939, Mpsy_1376, Mpsy_2938, Mpsy_2942), as in step 8 of reaction sequence 2. Alternatively: Reaction R11944 (Mpsy_2943, Mpsy_2940, Mpsy_2951, Mpsy_1377, Mpsy_2939, Mpsy_1376, Mpsy_2938, Mpsy_2942, Mpsy_2944), as in step 8 of reaction sequence 2.

Reaction sequence 5
Step 1: 5-Amino-6-(1-D-ribitylamino)uracil <=> 5-Amino-5-(4-hydroxybenzyl)-6-(D-ribitylimino)-5,6-dihydrouracil. 5-Amino-6-(1-D-ribitylamino)uracil + L-Tyrosine + S-Adenosyl-L-methionine <=> 5-Amino-5-(4-hydroxybenzyl)-6-(D-ribitylimino)-5,6-dihydrouracil + Iminoglycine + L-Methionine + 5'-Deoxyadenosine (R12161, EC 2.5.1.147). Catalysed by 5-amino-6-(D-ribitylamino)uracil---L-tyrosine 4-hydroxyphenyl transferase: Mpsy_2557, Mpsy_2558.
Step 2: 5-Amino-5-(4-hydroxybenzyl)-6-(D-ribitylimino)-5,6-dihydrouracil <=> 7,8-Didemethyl-8-hydroxy-5-deazariboflavin. 5-Amino-5-(4-hydroxybenzyl)-6-(D-ribitylimino)-5,6-dihydrouracil + S-Adenosyl-L-methionine <=> 7,8-Didemethyl-8-hydroxy-5-deazariboflavin + Ammonia + L-Methionine + 5'-Deoxyadenosine (R12162, EC 4.3.1.32). Catalysed by 7,8-didemethyl-8-hydroxy-5-deazariboflavin synthase: cofG (Mpsy_2559).
Step 3: New starting compound: (2S)-2-Phospholactate <=> (2S)-Lactyl-2-diphospho-5'-guanosine. (2S)-2-Phospholactate + GTP <=> (2S)-Lactyl-2-diphospho-5'-guanosine + Diphosphate (R09397, EC 2.7.7.68). Catalysed by 2-phospho-L-lactate/phosphoenolpyruvate guanylyltransferase: Mpsy_2556.
Step 4: (2S)-Lactyl-2-diphospho-5'-guanosine + 7,8-Didemethyl-8-hydroxy-5-deazariboflavin <=> Coenzyme F420-0. 7,8-Didemethyl-8-hydroxy-5-deazariboflavin + (2S)-Lactyl-2-diphospho-5'-guanosine <=> Coenzyme F420-0 + GMP (R09398, EC 2.7.8.28). Catalysed by LPPG:FO 2-phospho-L-lactate transferase: Mpsy_2105.
Step 5: Coenzyme F420-0 <=> Coenzyme F420-1. Coenzyme F420-0 + GTP + L-Glutamate <=> Coenzyme F420-1 + GDP + Orthophosphate (R09399, EC 6.3.2.31). Catalysed by coenzyme F420-0:L-glutamate ligase / coenzyme F420-1:gamma-L-glutamate ligase: Mpsy_2175.
Step 6: Coenzyme F420-1 <=> Coenzyme F420. Coenzyme F420-1 + GTP + L-Glutamate <=> Coenzyme F420 + GDP + Orthophosphate (R09400, EC 6.3.2.34). Catalysed by coenzyme F420-0:L-glutamate ligase / coenzyme F420-1:gamma-L-glutamate ligase: Mpsy_2175.

Reaction sequence 6
Step 1: Sirohydrochlorin <=> Nickel-sirohydrochlorin. Sirohydrochlorin + Nickel(2+) <=> Nickel-sirohydrochlorin + 2 H+ (R11626, EC 4.99.1.11). Catalysed by sirohydrochlorin cobalto/nickelchelatase: Mpsy_2755.
Step 2: Nickel-sirohydrochlorin <=> Nickel-sirohydrochlorin a,c-diamide. Nickel-sirohydrochlorin + 2 ATP + 2 L-Glutamine + 2 H2O <=> Nickel-sirohydrochlorin a,c-diamide + 2 ADP + 2 L-Glutamate + 2 Orthophosphate (R11627, EC 6.3.5.12). Catalysed by Ni-sirohydrochlorin a,c-diamide synthase: Mpsy_0957.
Step 3: Nickel-sirohydrochlorin a,c-diamide <=> 15,17(3)-Seco-F430-17(3)-acid. ATP + Nickel-sirohydrochlorin a,c-diamide + 3 Reduced acceptor + H2O <=> ADP + Orthophosphate + 15,17(3)-Seco-F430-17(3)-acid + 3 Acceptor (R11628, EC 6.3.3.7). Catalysed by Ni-sirohydrochlorin a,c-diamide reductive cyclase subunit CfbC: Mpsy_0958; Ni-sirohydrochlorin a,c-diamide reductive cyclase subunit CfbD: Mpsy_0959.
Step 4: 15,17(3)-Seco-F430-17(3)-acid <=> Coenzyme F430. 15,17(3)-Seco-F430-17(3)-acid + ATP <=> Coenzyme F430 + ADP + Orthophosphate (R11629, EC 6.4.1.9). Catalysed by coenzyme F430 synthetase: Mpsy_0961.

Reaction sequence 7
Step 1: CO2 <=> CO. CO + H2O + 2 Oxidized ferredoxin <=> CO2 + 2 Reduced ferredoxin + 2 H+ (R07157, EC 1.2.7.4). Catalysed by anaerobic carbon-monoxide dehydrogenase, CODH/ACS complex subunit alpha: Mpsy_2895; anaerobic carbon-monoxide dehydrogenase, CODH/ACS complex subunit epsilon: Mpsy_2894; anaerobic carbon-monoxide dehydrogenase catalytic subunit: Mpsy_0694.
Step 2: CO <=> Acetyl-CoA. Reaction R09096 (Mpsy_2893, Mpsy_2891, Mpsy_2890), as in step 3 of reaction sequence 3. Alternatively: Acetyl-CoA + Tetrahydrosarcinapterin <=> CoA + 5-Methyl-H4SPT + CO (R10219). Catalysed by acetyl-CoA decarbonylase/synthase, CODH/ACS complex subunit beta: Mpsy_2893; acetyl-CoA decarbonylase/synthase, CODH/ACS complex subunit delta: Mpsy_2891; acetyl-CoA decarbonylase/synthase, CODH/ACS complex subunit gamma: Mpsy_2890.

Reaction sequence 8
Step 1: D-Fructose 6-phosphate <=> D-arabino-Hex-3-ulose 6-phosphate. D-arabino-Hex-3-ulose 6-phosphate <=> D-Fructose 6-phosphate (R05339, EC 5.3.1.27). Catalysed by 6-phospho-3-hexuloisomerase: Mpsy_1625; 3-hexulose-6-phosphate synthase / 6-phospho-3-hexuloisomerase: Mpsy_1396.
Step 2: D-arabino-Hex-3-ulose 6-phosphate <=> D-Ribulose 5-phosphate. D-Ribulose 5-phosphate + Formaldehyde <=> D-arabino-Hex-3-ulose 6-phosphate (R05338, EC 4.1.2.43). Catalysed by bifunctional enzyme Fae/Hps: Mpsy_1425; 3-hexulose-6-phosphate synthase / 6-phospho-3-hexuloisomerase: Mpsy_1396.
Step 3: D-Ribulose 5-phosphate <=> D-Ribose 5-phosphate. D-Ribose 5-phosphate <=> D-Ribulose 5-phosphate (R01056, EC 5.3.1.6). Catalysed by ribose 5-phosphate isomerase A: Mpsy_0045.

Reaction sequence 9 (genes listed for only part of it)
Step 1: Acetyl-CoA <=> Pyruvate. 2 Reduced ferredoxin + Acetyl-CoA + CO2 + 2 H+ <=> 2 Oxidized ferredoxin + Pyruvate + CoA (R01196, EC 1.2.7.1, 1.2.7.11). Catalysed by pyruvate ferredoxin oxidoreductase alpha subunit: Mpsy_1765; pyruvate ferredoxin oxidoreductase beta subunit: Mpsy_1764; pyruvate ferredoxin oxidoreductase delta subunit: Mpsy_1766; pyruvate ferredoxin oxidoreductase gamma subunit: Mpsy_1767; 2-oxoglutarate/2-oxoacid ferredoxin oxidoreductase subunit alpha: Mpsy_2769; 2-oxoglutarate/2-oxoacid ferredoxin oxidoreductase subunit beta: Mpsy_2770.
Step 2: Pyruvate <=> Phosphoenolpyruvate. ATP + Pyruvate + H2O <=> AMP + Phosphoenolpyruvate + Orthophosphate (R00199, EC 2.7.9.2). Catalysed by pyruvate, water dikinase: Mpsy_0943, Mpsy_1544. Alternatively: ATP + Pyruvate + Orthophosphate <=> AMP + Phosphoenolpyruvate + Diphosphate (R00206, EC 2.7.9.1). Catalysed by pyruvate, orthophosphate dikinase: Mpsy_0888.
Step 3: Phosphoenolpyruvate <=> Oxaloacetate. Reaction R00345. No gene is listed for this step.
Alternative to steps 2-3: Pyruvate <=> Oxaloacetate. ATP + Pyruvate + HCO3- <=> ADP + Orthophosphate + Oxaloacetate (R00344, EC 6.4.1.1). Catalysed by pyruvate carboxylase subunit A: Mpsy_0927; pyruvate carboxylase subunit B: Mpsy_0926.
Step 4: Oxaloacetate <=> (S)-Malate. (S)-Malate + NAD+ <=> Oxaloacetate + NADH + H+ (R00342, EC 1.1.1.37). Catalysed by malate dehydrogenase: Mpsy_2157.
Step 5: (S)-Malate <=> Fumarate. (S)-Malate <=> Fumarate + H2O (R01082, EC 4.2.1.2). Catalysed by fumarate hydratase subunit alpha: Mpsy_0837; fumarate hydratase subunit beta: Mpsy_0838.
Step 6: Fumarate <=> Succinate. Reaction R02164 or R00402. No gene is listed for this step.
Step 7: Succinate <=> Succinyl-CoA. Reaction R00405. No gene is listed for this step.
Step 8: Succinyl-CoA <=> 2-Oxoglutarate. 2 Reduced ferredoxin + Succinyl-CoA + CO2 + 2 H+ <=> 2 Oxidized ferredoxin + 2-Oxoglutarate + CoA (R01197, EC 1.2.7.11, 1.2.7.3). Catalysed by 2-oxoglutarate/2-oxoacid ferredoxin oxidoreductase subunit alpha: Mpsy_2769; 2-oxoglutarate/2-oxoacid ferredoxin oxidoreductase subunit beta: Mpsy_2770.
Step 9: 2-Oxoglutarate <=> Isocitrate. Reaction R00267. No gene is listed for this step.
Step 10: Isocitrate <=> cis-Aconitate. Isocitrate <=> cis-Aconitate + H2O (R01900, EC 4.2.1.3). Catalysed by aconitate hydratase: Mpsy_0128.
Step 11: cis-Aconitate <=> Citrate. Citrate <=> cis-Aconitate + H2O (R01325, EC 4.2.1.3). Catalysed by aconitate hydratase: Mpsy_0128.
Step 12: Citrate <=> (3S)-Citryl-CoA. Reaction R01322. No gene is listed for this step.
Step 13: (3S)-Citryl-CoA <=> Oxaloacetate + Acetyl-CoA. Reaction R00354. No gene is listed for this step.

Reaction sequence 10
Step 1: CO2 + D-Ribulose 1,5-bisphosphate <=> 3-Phospho-D-glycerate. D-Ribulose 1,5-bisphosphate + CO2 + H2O <=> 2 3-Phospho-D-glycerate (R00024, EC 4.1.1.39). Catalysed by ribulose-bisphosphate carboxylase large chain: Mpsy_0328.
Step 2: 3-Phospho-D-glycerate <=> 3-Phospho-D-glyceroyl phosphate. ATP + 3-Phospho-D-glycerate <=> ADP + 3-Phospho-D-glyceroyl phosphate (R01512, EC 2.7.2.3). Catalysed by phosphoglycerate kinase: Mpsy_1179.

This pathway is Microbial metabolism in diverse environments - Methanolobus psychrophilus.
KEGG pathway mpy01120
Class: Pathway map
